GCA_000018045.1 (dienerlab/2026_strain_course): ethylene biosynthesis II (microbes)
Organism: an organism or community that the file does not name
7 reactions and 5 genes.

reaction | equation | compartment | EC | gene rule | PMID
L-Glutamate 5-semialdehyde:NAD+ oxidoreductase | H2O + NAD + L-Glutamate5-semialdehyde => 2 H+ + NADH + L-Glutamate | cytosol | 1.2.1.88 | CP000822_1_1206 or CP000822_1_1693 or CP000822_1_2136 or CP000822_1_3857 or CP000822_1_4186 | -
L-glutamate 5-semialdehyde dehydratase (spontaneous) | L-Glutamate5-semialdehyde => H2O + H+ + 1-Pyrroline-5-carboxylate | cytosol | - | - | -
(S)-1-pyrroline-5-carboxylate:NAD+ oxidoreductase | 2 H2O + NAD + 1-Pyrroline-5-carboxylate => H+ + NADH + L-Glutamate | cytosol | 1.2.1.88 | CP000822_1_1206 or CP000822_1_1693 or CP000822_1_2136 or CP000822_1_3857 or CP000822_1_4186 | -
(S)-1-pyrroline-5-carboxylate:NADP+ oxidoreductase | 2 H2O + NADP + 1-Pyrroline-5-carboxylate => H+ + NADPH + L-Glutamate | cytosol | 1.2.1.88 | CP000822_1_1206 or CP000822_1_1693 or CP000822_1_2136 or CP000822_1_3857 or CP000822_1_4186 | -
L-1-Pyrroline-3-hydroxy-5-carboxylate:NAD+ oxidoreductase | 2 H2O + NAD + 3-Hydroxy-L-1-pyrroline-5-carboxylate <=> H+ + NADH + 4-Hydroxy-L-glutamate | cytosol | 1.2.1.88 | CP000822_1_1206 or CP000822_1_1693 or CP000822_1_2136 or CP000822_1_3857 or CP000822_1_4186 | -
L-1-Pyrroline-3-hydroxy-5-carboxylate:NADP+ oxidoreductase | 2 H2O + NADP + 3-Hydroxy-L-1-pyrroline-5-carboxylate <=> H+ + NADPH + 4-Hydroxy-L-glutamate | cytosol | 1.2.1.88 | CP000822_1_1206 or CP000822_1_1693 or CP000822_1_2136 or CP000822_1_3857 or CP000822_1_4186 | -
L-erythro-4-Hydroxyglutamate:NAD+ oxidoreductase | 2 H+ + NADH + 4-Hydroxy-L-glutamate <=> H2O + NAD + L-4-Hydroxyglutamatesemialdehyde | cytosol | 1.2.1.88 | CP000822_1_1206 or CP000822_1_1693 or CP000822_1_2136 or CP000822_1_3857 or CP000822_1_4186 | -